AGORA2 Escherichia coli KTE195: Cell wall biosynthesis
Organism: Escherichia coli KTE195
40 reactions and 41 genes.

- CMP + 2 H+ + Plasmenylethanolamine <=> 1-Alkenyl-2-acylglycerol + CDP-ethanolamine(1-) in the cytosol. R07384, encoded by WP_000964134.1 or A151_RS19620. MetaNetX MNXR17268.
- Ethanolamine => Acetaldehyde + Ammonium in the cytosol. Ethanolamine ammonia-lyase (EC 4.3.1.7), encoded by (A151_RS07640 or WP_000769961.1) or (A151_RS07645 or WP_000372316.1) or (WP_000423740.1 or A151_RS14130). Rhea 15316; KEGG R00749; MetaNetX MNXR97968.
- Ethanolamine + phosphate => (2-Aminoethyl)phosphonate + Hydrogen peroxide in the cytosol. Ethanolamine phosphorylase (EC 4.99.1.-), encoded by A151_RS01775. MetaNetX MNXR15609.
- Acetyl-CoA + D-Glucosamine 1-phosphate => N-Acetyl-D-glucosamine 1-phosphate + CoA + H+ in the cytosol. glucosamine-1-phosphate N-acetyltransferase (EC 2.3.1.157), encoded by 1181741.3.4552_5_4.peg. MetaNetX MNXR2417.
- ATP + Ammonium + Undecaprenyl-diphospho-N-acetylmuramoyl-(N-acetylglucosamine)-L-alanyl-D-glutamyl-L-lysyl-D-alanyl-D-alanine => ADP + H+ + phosphate + Undecaprenyl-diphospho-N-acetylmuramoyl-(N-acetylglucosamine)-L-alanyl-D-glutaminyl-L-lysyl-D-alanyl-D-alanine in the cytosol. glutamine synthetase (uaaAgld) (EC 6.3.1.2), encoded by A151_RS23305. MetaNetX MNXR83019.
- 3-hydroxyadipyl-CoA + NAD+ => 2 H+ + NADH + 3-Oxoadipyl-CoA in the cytosol. 3-hydroxybutyryl-CoA dehydrogenase (EC 1.1.1.157), no gene assigned.
- Glycerol 3-phosphate + fa6coa,Iso-C16:0 CoA Isohexadecanoyl-CoA <=> 1-hexadecanoyl-sn-glycerol 3-phosphate + CoA in the cytosol. Hexadecanoyl(palmitoyl)-glycerol-3-phosphate O-acyltransferase, encoded by (A151_RS22405 or WP_001272796.1) or (A151_RS03265 and A151_RS14335). MetaNetX MNXR80496.
- D-Glucosamine 1-phosphate <=> D-Glucosamine 6-phosphate in the cytosol. phosphoglucosamine mutase (EC 5.4.2.10), encoded by 1181741.3.3877_3.peg. MetaNetX MNXR4183.
- Glycerol 3-phosphate + Stearoyl-CoA (n-C18:0CoA) => 1-octadecanoyl-sn-glycerol 3-phosphate + CoA in the cytosol. Stearoyl-glycerol-3-phosphate O-acyltransferase, encoded by (A151_RS22405 or WP_001272796.1) or (A151_RS14335 and A151_RS03265). MetaNetX MNXR92341.
- Glycerol 3-phosphate + Tetradecanoyl-CoA (n-C14:0CoA) <=> 1-tetradecanoyl-sn-glycerol 3-phosphate + CoA in the cytosol. Tetradecanoyl-CoA(myristoyl)-glycerol-3-phosphate O-acyltransferase, encoded by (A151_RS22405 or WP_001272796.1) or (A151_RS03265 and A151_RS14335). MetaNetX MNXR28660.
- dTDP-4-dehydro-6-deoxy-alpha-D-glucose(2-) + L-glutamate => 2-Oxoglutarate + dTDP-4-amino-4,6-dideoxy-D-galactose in the cytosol. dTDP-4-amino-4,6-dideoxy-D-glucose transaminase (EC 2.6.1.59), encoded by A151_RS23785. MetaNetX MNXR76035.
- Acetyl-CoA + dTDP-4-amino-4,6-dideoxy-D-galactose => CoA + dTDP-4-acetamido-4,6-dideoxy-D-galactose + H+ in the cytosol. dTDP-4-amino-4,6-dideoxy-D-glucose acetyltransferase (EC 2.3.1.210), encoded by A151_RS23790. MetaNetX MNXR94268.
- dTDP-4-dehydro-6-deoxy-alpha-D-glucose(2-) => dTDP-4-dehydro-6-deoxy-L-mannose(2-) in the cytosol. DTDP-4-Dehydrorhamnose 3, 5-Epimerase (EC 5.1.3.13), encoded by WP_001100788.1 or A151_RS09495. MetaNetX MNXR74752.
- Myristoyllipoteichoic acid (n=24), linked, unsubstituted + 24 UDP-N-acetyl-alpha-D-glucosamine(2-) <=> 24 H+ + Myristoyllipoteichoic acid (n=24), linked, N-acetyl-D-glucosamine + 24 UDP in the cytosol. myristoyl-lipoteichoic acid synthesis (n=24), linked, N-acetylglucosamine substituted (EC 2.7.8.-), encoded by A151_RS23820. MetaNetX MNXR67455.
- Palmitoyllipoteichoic acid (n=24), linked, unsubstituted + 24 UDP-N-acetyl-alpha-D-glucosamine(2-) <=> 24 H+ + Palmitoyllipoteichoic acid (n=24), linked, N-acetyl-D-glucosamine + 24 UDP in the cytosol. palmitoyl-lipoteichoic acid synthesis (n=24), linked, N-acetylglucosamine substituted (EC 2.7.8.-), encoded by A151_RS23820. MetaNetX MNXR67454.
- Stearoyllipoteichoic acid (n=24), linked, unsubstituted + 24 UDP-N-acetyl-alpha-D-glucosamine(2-) <=> 24 H+ + Stearoyllipoteichoic acid (n=24), linked, N-acetyl-D-glucosamine + 24 UDP in the cytosol. stearoyl-lipoteichoic acid synthesis (n=24), linked, N-acetylglucosamine substituted (EC 2.7.8.-), encoded by A151_RS23820. MetaNetX MNXR67456.
- Anteisopentadecanoyllipoteichoic acid (n=24), linked, unsubstituted + 24 UDP-N-acetyl-alpha-D-glucosamine(2-) <=> Anteisopentadecanoyllipoteichoic acid (n=24), linked, N-acetyl-D-glucosamine + 24 H+ + 24 UDP in the cytosol. anteisopentadecanoyl-lipoteichoic acid synthesis (n=24), linked, N-acetylglucosamine substituted (EC 2.7.8.-), encoded by A151_RS23820. MetaNetX MNXR67461.
- Anteisoheptadecanoyllipoteichoic acid (n=24), linked, unsubstituted + 24 UDP-N-acetyl-alpha-D-glucosamine(2-) <=> Anteisoheptadecanoyllipoteichoic acid (n=24), linked, N-acetyl-D-glucosamine + 24 H+ + 24 UDP in the cytosol. anteisoheptadecanoyl-lipoteichoic acid synthesis (n=24), linked, N-acetylglucosamine substituted (EC 2.7.8.-), encoded by A151_RS23820. MetaNetX MNXR67458.
- Isotetradecanoyllipoteichoic acid (n=24), linked, unsubstituted + 24 UDP-N-acetyl-alpha-D-glucosamine(2-) <=> 24 H+ + Isotetradecanoyllipoteichoic acid (n=24), linked, N-acetyl-D-glucosamine + 24 UDP in the cytosol. isotetradecanoyl-lipoteichoic acid synthesis (n=24), linked, N-acetylglucosamine substituted (EC 2.7.8.-), encoded by A151_RS23820. MetaNetX MNXR67459.
- Isopentadecanoyllipoteichoic acid (n=24), linked, unsubstituted + 24 UDP-N-acetyl-alpha-D-glucosamine(2-) <=> 24 H+ + Isopentadecanoyllipoteichoic acid (n=24), linked, N-acetyl-D-glucosamine + 24 UDP in the cytosol. isopentadecanoyl-lipoteichoic acid synthesis (n=24), linked, N-acetylglucosamine substituted (EC 2.7.8.-), encoded by A151_RS23820. MetaNetX MNXR67460.
- Isohexadecanoyllipoteichoic acid (n=24), linked, unsubstituted + 24 UDP-N-acetyl-alpha-D-glucosamine(2-) <=> 24 H+ + Isohexadecanoyllipoteichoic acid (n=24), linked, N-acetyl-D-glucosamine + 24 UDP in the cytosol. isohexadecanoyl-lipoteichoic acid synthesis (n=24), linked, N-acetylglucosamine substituted (EC 2.7.8.-), encoded by A151_RS23820. MetaNetX MNXR67462.
- Isoheptadecanoyllipoteichoic acid (n=24), linked, unsubstituted + 24 UDP-N-acetyl-alpha-D-glucosamine(2-) <=> 24 H+ + Isoheptadecanoyllipoteichoic acid (n=24), linked, N-acetyl-D-glucosamine + 24 UDP in the cytosol. isoheptadecanoyl-lipoteichoic acid synthesis (n=24), linked, N-acetylglucosamine substituted (EC 2.7.8.-), encoded by A151_RS23820. MetaNetX MNXR67457.
- 45 UDP-N-acetyl-D-galactosamine(2-) + 45 UDP-D-glucuronate <=> 45 H+ + teichuronic acid (GlcA + GalNac, 45 repeating unit) + 45 UDP + 45 UMP in the cytosol. teichuronic acid n=45 unlinked GalNAc-GlcA repeated, encoded by unknown genes and A151_RS09500 and A151_RS03880 and unknown gene. MetaNetX MNXR67395.
- H+ + NADPH + UDP-N-acetyl-3-O-(1-carboxyvinyl)-D-glucosamine => NADP+ + UDP-N-acetylmuramate in the cytosol. UDP-N-acetylenolpyruvoylglucosamine reductase (EC 1.1.1.158), encoded by WP_001016654.1 or A151_RS22775. MetaNetX MNXR55988.
- L-alanine + ATP + UDP-N-acetylmuramate => ADP + H+ + phosphate + UDP-N-acetylmuramoyl-L-alanine in the cytosol. UDP-N-acetylmuramoyl-L-alanine synthetase (EC 6.3.2.8), encoded by A151_RS19600 or (WP_000919226.1 or WP_000030923.1). MetaNetX MNXR55986.
- ATP + D-Glutamate + UDP-N-acetylmuramoyl-L-alanine => ADP + H+ + phosphate + UDP-N-acetylmuramoyl-L-alanyl-D-glutamate in the cytosol. UDP-N-acetylmuramoyl-L-alanyl-D-glutamate synthetase (EC 6.3.2.9), encoded by A151_RS19615. MetaNetX MNXR5205.
- ATP + L-lysine + UDP-N-acetylmuramoyl-L-alanyl-D-glutamate <=> ADP + H+ + phosphate + UDP-N-acetylmuramoyl-L-alanyl-alpha-D-glutamyl-L-lysine in the cytosol. UDP-N-acetylmuramoyl-L-alanyl-D-glutamate:L-lysine ligase, encoded by WP_000192752.1 or A151_RS05470.
- meso-2,6-Diaminoheptanedioate + ATP + UDP-N-acetylmuramoyl-L-alanyl-D-glutamate => ADP + H+ + phosphate + UDP-N-acetylmuramoyl-L-alanyl-D-gamma-glutamyl-meso-2,6-diaminopimelate in the cytosol. UDP-N-acetylmuramoyl-L-alanyl-D-glutamyl-meso-2,6-diaminopimelate synthetase (EC 6.3.2.13), encoded by A151_RS19630. MetaNetX MNXR5186.
- D-Alanyl-D-alanine + ATP + UDP-N-acetylmuramoyl-L-alanyl-D-gamma-glutamyl-meso-2,6-diaminopimelate => ADP + H+ + phosphate + UDP-N-acetylmuramoyl-L-alanyl-D-glutamyl-meso-2,6-diaminopimeloyl-D-alanyl-D-alanine in the cytosol. UDP-N-acetylmuramoyl-L-alanyl-D-glutamyl-meso-2,6-diaminopimeloyl-D-alanyl-D-alanine synthetase (EC 6.3.2.15), no gene assigned. MetaNetX MNXR5251.
- Undecaprenyl phosphate + UDP-N-acetylmuramoyl-L-alanyl-D-glutamyl-meso-2,6-diaminopimeloyl-D-alanyl-D-alanine => Undecaprenyl-diphospho-N-acetylmuramoyl-L-alanyl-D-glutamyl-meso-2,6-diaminopimeloyl-D-alanyl-D-alanine + UMP in the cytosol. phospho-N-acetylmuramoyl-pentapeptide-transferase (meso-2,6-diaminopimelate) (EC 2.7.8.13), encoded by A151_RS19620 or WP_000964134.1. MetaNetX MNXR4101.
- UDP-N-acetyl-alpha-D-glucosamine(2-) + Undecaprenyl-diphospho-N-acetylmuramoyl-L-alanyl-D-glutamyl-meso-2,6-diaminopimeloyl-D-alanyl-D-alanine => H+ + Undecaprenyl-diphospho-N-acetylmuramoyl-(N-acetylglucosamine)-L-ala-D-glu-meso-2,6-diaminopimeloyl-D-ala-D-ala + UDP in the cytosol. UDP-N-acetylglucosamine-N-acetylmuramyl-(pentapeptide)pyrophosphoryl-undecaprenol N-acetylglucosamine transferase (EC 2.4.1.227), encoded by WP_000016564.1 or A151_RS19605. MetaNetX MNXR55985.
- ATP + Ammonium + Undecaprenyl-diphospho-N-acetylmuramoyl-(N-acetylglucosamine)-L-ala-D-glu-meso-2,6-diaminopimeloyl-D-ala-D-ala => ADP + H+ + phosphate + Undecaprenyl-diphospho-N-acetylmuramoyl-(N-acetylglucosamine)-L-alanyl-D-glutaminyl-meso-2,6-diaminopimeloyl-D-alanyl-D-alanine in the cytosol. glutamine synthetase (uaagmda) (EC 6.3.1.2), encoded by A151_RS23305. MetaNetX MNXR83021.
- Peptidoglycan polymer (n-1 subunits) + H+ + Undecaprenyl-diphospho-N-acetylmuramoyl-(N-acetylglucosamine)-L-ala-D-glu-meso-2,6-diaminopimeloyl-D-ala-D-ala => Peptidoglycan polymer (n subunits) + CO2 + Undecaprenyl diphosphate in the cytosol. Peptidoglycan subunit synthesis, encoded by A151_RS01665 or A151_RS19295. MetaNetX MNXR67415.
- H2O + Undecaprenyl diphosphate => H+ + phosphate + Undecaprenyl phosphate in the cytosol. undecaprenyl-diphosphatase (EC 3.6.1.27), encoded by WP_001305111.1 or WP_000892317.1 or A151_RS03275. MetaNetX MNXR55989.
- UDP-N-acetyl-alpha-D-glucosamine(2-) + Undecaprenyl phosphate => UMP + Undecaprenyl diphospho N-acetyl-glucosamine in the cytosol. UDP-N-acetylglucosamine:undecaprenylphosphate N-acetylglucosamine -1-phosphate transferase (EC 2.7.8.33), encoded by A151_RS23820. MetaNetX MNXR81467.
- UDP-N-acetylmuramoyl-L-alanyl-gamma-D-glutamyl-L-lysyl-D-alanyl-D-alanine + Undecaprenyl phosphate => Undecaprenyl-diphospho-N-acetylmuramoyl-L-alanyl-gamma-D-glutamyl-L-lysyl-D-alanyl-D-alanine + UMP in the cytosol. phospho-N-acetylmuramoyl-pentapeptide-transferase (gamma-glutamate) (EC 2.7.8.13), encoded by WP_000964134.1 or A151_RS19620. MetaNetX MNXR55822.
- Undecaprenyl-diphospho-N-acetylmuramoyl-L-alanyl-gamma-D-glutamyl-L-lysyl-D-alanyl-D-alanine + UDP-N-acetyl-alpha-D-glucosamine(2-) => H+ + Undecaprenyl-diphospho-N-acetylmuramoyl-(N-acetylglucosamine)-L-alanyl-gamma-D-glutamyl-L-lysyl-D-alanyl-D-alanine + UDP in the cytosol. UDP-N-acetylglucosamine-N-acetylmuramyl-(pentapeptide)pyrophosphoryl-undecaprenol N-acetylglucosamine transferase (EC 2.4.1.227), encoded by WP_000016564.1 or A151_RS19605. MetaNetX MNXR55984.
- ATP + Ammonium + Undecaprenyl-diphospho-N-acetylmuramoyl-(N-acetylglucosamine)-L-alanyl-gamma-D-glutamyl-L-lysyl-D-alanyl-D-alanine => ADP + H+ + phosphate + Undecaprenyl-diphospho-N-acetylmuramoyl-(N-acetylglucosamine)-L-alanyl-D-isoglutaminyl-L-lysyl-D-alanyl-D-alanine in the cytosol. glutamine synthetase (uaaGgla) (EC 6.3.1.2), encoded by A151_RS23305. MetaNetX MNXR83020.
- Farnesyl diphosphate + 8 Isopentenyl diphosphate => 8 Diphosphate + Undecaprenyl diphosphate in the cytosol. Undecaprenyl diphosphate synthase (EC 2.5.1.31), encoded by A151_RS19180. MetaNetX MNXR55990.
- 2-Octaprenyl-6-methoxy-1,4-benzoquinone + S-Adenosyl-L-methionine => 2-Octaprenyl-3-methyl-6-methoxy-1,4-benzoquinone + S-Adenosyl-L-homocysteine + H+ in the cytosol. URFGTT (EC 2.1.1.-), encoded by 1181741.3.4669_13.peg. MetaNetX MNXR56039.

Genes: A151_RS23820, WP_000192752.1, A151_RS05470, WP_000964134.1, A151_RS19620, A151_RS07640, WP_000769961.1, A151_RS07645, WP_000372316.1, WP_000423740.1, A151_RS14130, A151_RS01775, 1181741.3.4552_5_4.peg, A151_RS23305, A151_RS22405, WP_001272796.1, A151_RS03265, A151_RS14335, A151_RS01665, A151_RS19295, 1181741.3.3877_3.peg, A151_RS23790, A151_RS23785, WP_001100788.1, A151_RS09495, A151_RS09500, A151_RS03880, A151_RS19630, WP_000016564.1, A151_RS19605, A151_RS19615, A151_RS19600, WP_000919226.1, WP_000030923.1, WP_001016654.1, A151_RS22775, WP_001305111.1, WP_000892317.1, A151_RS03275, A151_RS19180, 1181741.3.4669_13.peg